Path2Models BMID000000141423: Glycosaminoglycan degradation
Organism: Vibrio cholerae IEC224
2 reactions and 2 genes.
The model assigns no subsystems; reactions are grouped by the KEGG pathway of their KEGG reaction, so a group may be only a fragment of its pathway. Arrows are two-way because the pipeline did not curate directions.

reaction | equation | compartment | EC | gene rule | PMID
R07809_c | H2O + MNXM9280 <-> N-acetyl-D-galactosamine + MNXM9325 | intracellular | 3.2.1.52 | O3Y_02855 or O3Y_10675 | -
R07810_c | H2O + MNXM7904 <-> N-acetyl-D-galactosamine + MNXM9325 | intracellular | 3.2.1.52 | O3Y_02855 or O3Y_10675 | -